Pathway: Glycerolipid metabolism - Bacillus mycoides ATCC 6462
KEGG pathway bmyo00561
Organism: Bacillus mycoides ATCC 6462 (Prokaryotes > Bacteria > Bacilli > Bacillus)
Derived from the reference map by orthology, which does not show that the pathway is active here.
Class: Metabolism > Lipid metabolism

## Acylglycerol degradation (module M00098, partly present)
Step 1: Triacylglycerol => 1,2-Diacyl-sn-glycerol. Triacylglycerol + H2O <=> 1,2-Diacyl-sn-glycerol + Fatty acid (R02250, EC 3.1.1.3). Catalysed by triacylglycerol lipase: BG05_1161, BG05_3300.
Step 2: 1,2-Diacyl-sn-glycerol => 1-Acylglycerol. 1,2-Diacyl-sn-glycerol + H2O <=> 1-Acylglycerol + Fatty acid (R02687, EC 3.1.1.3). Catalysed by triacylglycerol lipase: BG05_1161, BG05_3300.
Step 3: 1-Acylglycerol => Glycerol. Reaction R01351. No gene is listed for this step.

## Further reactions
* 1-Acyl-sn-glycerol 3-phosphate => Phosphatidate. Phosphatidate + CoA <=> 1-Acyl-sn-glycerol 3-phosphate + Acyl-CoA (R02241, EC 2.3.1.51). Catalysed by 1-acyl-sn-glycerol-3-phosphate acyltransferase: BG05_279, BG05_3793.
* Glycerol => sn-Glycerol 3-phosphate. ATP + Glycerol <=> ADP + sn-Glycerol 3-phosphate (R00847, EC 2.7.1.30). Catalysed by glycerol kinase: glpK (BG05_4848).
* Acyl phosphate + sn-Glycerol 3-phosphate => 1-Acyl-sn-glycerol 3-phosphate. Acyl phosphate + sn-Glycerol 3-phosphate <=> 1-Acyl-sn-glycerol 3-phosphate + Orthophosphate (R12241, EC 2.3.1.275). Catalysed by acyl phosphate:glycerol-3-phosphate acyltransferase: plsY (BG05_2426).
* 1,2-Diacyl-sn-glycerol => Phosphatidate. ATP + 1,2-Diacyl-sn-glycerol <=> ADP + Phosphatidate (R02240, EC 2.7.1.107). Catalysed by diacylglycerol kinase (ATP): dagK (BG05_146).
* 1,2-Diacyl-sn-glycerol => 3-D-Glucosyl-1,2-diacylglycerol. UDP-glucose + 1,2-Diacyl-sn-glycerol <=> UDP + 3-D-Glucosyl-1,2-diacylglycerol (R02689, EC 2.4.1.315). Catalysed by processive 1,2-diacylglycerol beta-glucosyltransferase: ugtP (BG05_19).
* 3-D-Glucosyl-1,2-diacylglycerol => Diglucosyldiacylglycerol. 3-D-Glucosyl-1,2-diacylglycerol + UDP-glucose <=> Diglucosyldiacylglycerol + UDP (R04377, EC 2.4.1.315). Catalysed by processive 1,2-diacylglycerol beta-glucosyltransferase: ugtP.
* Diglucosyldiacylglycerol => Glycerophosphoglycoglycerolipid. Phosphatidylglycerol + Diglucosyldiacylglycerol <=> 1,2-Diacyl-sn-glycerol + Glycerophosphoglycoglycerolipid (R05081, EC 2.7.8.20). Catalysed by lipoteichoic acid synthase: BG05_2259, BG05_3081, BG05_4474, BG05_817.
* alpha-Kojibiosyldiacylglycerol => Glycerophosphoglycoglycerolipid. Phosphatidylglycerol + alpha-Kojibiosyldiacylglycerol <=> 1,2-Diacyl-sn-glycerol + Glycerophosphoglycoglycerolipid (R10849, EC 2.7.8.20). Catalysed by lipoteichoic acid synthase: BG05_2259, BG05_3081, BG05_4474, BG05_817.
* Glycerone => Glycerone phosphate. ATP + Glycerone <=> ADP + Glycerone phosphate (R01011, EC 2.7.1.29). Catalysed by triose/dihydroxyacetone kinase / FAD-AMP lyase (cyclizing): dhaK (BG05_4930).
* D-Glyceraldehyde <=> D-Glycerate. D-Glyceraldehyde + NAD+ + H2O <=> D-Glycerate + NADH + H+ (R01752, EC 1.2.1.3). Catalysed by aldehyde dehydrogenase (NAD+): BG05_2457, BG05_3192, BG05_4619.
* D-Glycerate => 2-Phospho-D-glycerate. D-Glycerate + ATP <=> 2-Phospho-D-glycerate + ADP (R08572, EC 2.7.1.165). Catalysed by glycerate 2-kinase: BG05_323.
* Acyl-[acyl-carrier protein] => Acyl phosphate. Acyl-[acyl-carrier protein] + Orthophosphate <=> Acyl phosphate + Acyl-carrier protein (R12240, EC 2.3.1.274). Catalysed by phosphate acyltransferase: plsX (BG05_2171).
